A KEGG organism pathway
Organism: Limosilactobacillus oris (Prokaryotes > Bacteria > Bacilli > Limosilactobacillus) (part 2 of 2)
The steps and any description are KEGG's general ones. This genome's genes are matched to them by orthology.

[Further reactions]
O-Phospho-L-serine <=> 3-Phosphonooxypyruvate. O-Phospho-L-serine + 2-Oxoglutarate <=> 3-Phosphonooxypyruvate + L-Glutamate (R04173, EC 2.6.1.52). Catalysed by phosphoserine aminotransferase: AYI71_14975.
L-Cystathionine <=> L-Homocysteine. L-Cystathionine + H2O <=> L-Homocysteine + Ammonia + Pyruvate (R01286, EC 4.4.1.13). Catalysed by cysteine-S-conjugate beta-lyase: AYI71_14070, AYI71_14775.
2-Oxo-5-methylthiopentanoic acid <=> Homomethionine. 2-Oxo-5-methylthiopentanoic acid + L-Amino acid <=> Homomethionine + 2-Oxo acid (R08622, EC 2.6.1.-). Catalysed by branched-chain amino acid aminotransferase: AYI71_07495.
L-Homocysteine <=> L-Methionine. S-Methyl-L-methionine + L-Homocysteine <=> 2 L-Methionine (R11063, EC 2.1.1.10). Catalysed by homocysteine S-methyltransferase: AYI71_14725.
D-Glycerate <=> 2-Phospho-D-glycerate. D-Glycerate + ATP <=> 2-Phospho-D-glycerate + ADP (R08572, EC 2.7.1.165). Catalysed by glycerate 2-kinase: AYI71_06840, AYI71_15520.
2-Phospho-D-glycerate <=> Phosphoenolpyruvate. 2-Phospho-D-glycerate <=> Phosphoenolpyruvate + H2O (R00658, EC 4.2.1.11). Catalysed by enolase 1/2/3: eno (AYI71_07340), eno (AYI71_15640).
2-Phospho-D-glycerate <=> 3-Phospho-D-glycerate (R01518, EC 5.4.2.11). Catalysed by 2,3-bisphosphoglycerate-dependent phosphoglycerate mutase: AYI71_00205, gpmA (AYI71_01575), AYI71_08015, gpmA (AYI71_08695).
Ammonia <=> Carbamoyl phosphate. ATP + Ammonia + HCO3- <=> ADP + Carbamoyl phosphate + H2O (R00150, EC 2.7.2.2). Catalysed by carbamate kinase: AYI71_07750.
Ammonia <=> L-Glutamine. L-Glutamine + H2O <=> L-Glutamate + Ammonia (R00256, EC 3.5.1.2, 6.3.5.5). Catalysed by glutaminase: AYI71_01685; carbamoyl-phosphate synthase large subunit: AYI71_00925, AYI71_02250, AYI71_05310, AYI71_12910, AYI71_13120, AYI71_15105; carbamoyl-phosphate synthase small subunit: AYI71_00930, AYI71_02255, AYI71_05315, AYI71_12905, AYI71_13115, AYI71_15110; phosphoribosylformylglycinamidine synthase subunit PurQ / glutaminase: AYI71_01540, AYI71_08730.
L-Proline <=> (S)-1-Pyrroline-5-carboxylate. L-Proline + NAD+ <=> (S)-1-Pyrroline-5-carboxylate + NADH + H+ (R01248, EC 1.5.1.2). Catalysed by pyrroline-5-carboxylate reductase: AYI71_04350, AYI71_11855.
L-Proline <=> (S)-1-Pyrroline-5-carboxylate. L-Proline + NADP+ <=> (S)-1-Pyrroline-5-carboxylate + NADPH + H+ (R01251, EC 1.5.1.2). Catalysed by pyrroline-5-carboxylate reductase: AYI71_04350, AYI71_11855.
ATP + Glycerol <=> ADP + sn-Glycerol 3-phosphate (R00847, EC 2.7.1.30). Catalysed by glycerol kinase: glpK (AYI71_13315).
Phosphatidate <=> CDP-diacylglycerol. CTP + Phosphatidate <=> Diphosphate + CDP-diacylglycerol (R01799, EC 2.7.7.41). Catalysed by phosphatidate cytidylyltransferase: AYI71_00680, AYI71_05355.
Phosphatidate <=> 1-Acyl-sn-glycerol 3-phosphate. Phosphatidate + CoA <=> 1-Acyl-sn-glycerol 3-phosphate + Acyl-CoA (R02241, EC 2.3.1.51). Catalysed by 1-acyl-sn-glycerol-3-phosphate acyltransferase: AYI71_00640, AYI71_05395.
1,2-Diacyl-sn-glycerol <=> Phosphatidate. ATP + 1,2-Diacyl-sn-glycerol <=> ADP + Phosphatidate (R02240, EC 2.7.1.107). Catalysed by diacylglycerol kinase (ATP): AYI71_03815, AYI71_11435.
ADP <=> ATP. ATP + NDP <=> ADP + Nucleoside triphosphate (R00331, EC 2.7.4.6). Catalysed by nucleoside-diphosphate kinase: AYI71_00865, AYI71_13925.
L-Glutamate 5-semialdehyde <=> L-Glutamyl 5-phosphate. L-Glutamate 5-semialdehyde + Orthophosphate + NADP+ <=> L-Glutamyl 5-phosphate + NADPH + H+ (R03313, EC 1.2.1.41). Catalysed by glutamate-5-semialdehyde dehydrogenase: proA (AYI71_12120).
N-Acetyl-L-glutamate 5-semialdehyde <=> N-Acetyl-L-glutamate 5-phosphate. N-Acetyl-L-glutamate 5-semialdehyde + Orthophosphate + NADP+ <=> N-Acetyl-L-glutamate 5-phosphate + NADPH + H+ (R03443, EC 1.2.1.38). Catalysed by N-acetyl-gamma-glutamyl-phosphate reductase: AYI71_05320, AYI71_15115.
sn-Glycerol 3-phosphate <=> Glycerone phosphate. sn-Glycerol 3-phosphate + NAD+ <=> Glycerone phosphate + NADH + H+ (R00842, EC 1.1.1.94). Catalysed by glycerol-3-phosphate dehydrogenase (NAD(P)+): AYI71_07540.
sn-Glycerol 3-phosphate <=> Glycerone phosphate. sn-Glycerol 3-phosphate + NADP+ <=> Glycerone phosphate + NADPH + H+ (R00844, EC 1.1.1.94). Catalysed by glycerol-3-phosphate dehydrogenase (NAD(P)+): AYI71_07540.
sn-Glycerol 3-phosphate <=> 1-Acyl-sn-glycerol 3-phosphate. Acyl phosphate + sn-Glycerol 3-phosphate <=> 1-Acyl-sn-glycerol 3-phosphate + Orthophosphate (R12241, EC 2.3.1.275). Catalysed by acyl phosphate:glycerol-3-phosphate acyltransferase: AYI71_14380.
D-Ribulose 5-phosphate <=> D-Xylulose 5-phosphate (R01529, EC 5.1.3.1). Catalysed by ribulose-phosphate 3-epimerase: AYI71_01355, AYI71_12705.
2-Polyprenyl-6-methoxy-1,4-benzoquinone <=> 2-Polyprenyl-3-methyl-6-methoxy-1,4-benzoquinone. 2-Polyprenyl-6-methoxy-1,4-benzoquinone + S-Adenosyl-L-methionine <=> 2-Polyprenyl-3-methyl-6-methoxy-1,4-benzoquinone + S-Adenosyl-L-homocysteine (R08774). Catalysed by demethylmenaquinone methyltransferase / 2-methoxy-6-polyprenyl-1,4-benzoquinol methylase: AYI71_03060, AYI71_13525.
D-Glyceraldehyde 3-phosphate <=> Glycerone phosphate (R01015, EC 5.3.1.1). Catalysed by triosephosphate isomerase (TIM): AYI71_07105, AYI71_07345, AYI71_15645.
D-Glyceraldehyde 3-phosphate <=> 3-Phospho-D-glyceroyl phosphate. D-Glyceraldehyde 3-phosphate + Orthophosphate + NAD+ <=> 3-Phospho-D-glyceroyl phosphate + NADH + H+ (R01061, EC 1.2.1.12). Catalysed by glyceraldehyde 3-phosphate dehydrogenase (phosphorylating): AYI71_07355, AYI71_15655.
D-Glyceraldehyde 3-phosphate + D-Fructose 6-phosphate <=> D-Erythrose 4-phosphate + D-Xylulose 5-phosphate. D-Fructose 6-phosphate + D-Glyceraldehyde 3-phosphate <=> D-Erythrose 4-phosphate + D-Xylulose 5-phosphate (R01067, EC 2.2.1.1). Catalysed by transketolase: AYI71_10000, AYI71_10015, AYI71_15490.
D-Glyceraldehyde 3-phosphate + Sedoheptulose 7-phosphate <=> D-Xylulose 5-phosphate + D-Ribose 5-phosphate. Sedoheptulose 7-phosphate + D-Glyceraldehyde 3-phosphate <=> D-Ribose 5-phosphate + D-Xylulose 5-phosphate (R01641, EC 2.2.1.1). Catalysed by transketolase: AYI71_10000, AYI71_10015, AYI71_15490.
D-Ribose 5-phosphate <=> 5-Phospho-alpha-D-ribose 1-diphosphate. ATP + D-Ribose 5-phosphate <=> AMP + 5-Phospho-alpha-D-ribose 1-diphosphate (R01049, EC 2.7.6.1). Catalysed by ribose-phosphate pyrophosphokinase: AYI71_03415, AYI71_05965, AYI71_08325.
D-Ribose 5-phosphate <=> D-Ribulose 5-phosphate (R01056, EC 5.3.1.6). Catalysed by ribose 5-phosphate isomerase A: AYI71_00190, AYI71_07995, AYI71_10005.
D-Glyceraldehyde 3-phosphate + Sedoheptulose 7-phosphate <=> D-Erythrose 4-phosphate + D-Fructose 6-phosphate. Sedoheptulose 7-phosphate + D-Glyceraldehyde 3-phosphate <=> D-Erythrose 4-phosphate + D-Fructose 6-phosphate (R08575, EC 2.2.1.2). Catalysed by transaldolase: AYI71_10010, AYI71_15500.
L-2-Aminoadipate <=> 2-Oxoadipate. L-2-Aminoadipate + 2-Oxoglutarate <=> 2-Oxoadipate + L-Glutamate (R01939, EC 2.6.1.39). Catalysed by 2-aminoadipate transaminase: AYI71_13885.
2-Oxoadipate <=> Glutaryl-CoA. 2-Oxoadipate + CoA + NAD+ <=> Glutaryl-CoA + CO2 + NADH + H+ (R01933, EC 1.2.1.-). Catalysed by dihydrolipoyl dehydrogenase: AYI71_13235.
2,3,4,5-Tetrahydrodipicolinate <=> N-Acetyl-L-2-amino-6-oxopimelate. 2,3,4,5-Tetrahydrodipicolinate + Acetyl-CoA + H2O <=> N-Acetyl-L-2-amino-6-oxopimelate + CoA (R04364, EC 2.3.1.89). Catalysed by tetrahydrodipicolinate N-acetyltransferase: AYI71_03395, AYI71_14615.
L-Arginine <=> L-Citrulline. L-Arginine + H2O <=> L-Citrulline + Ammonia (R00552, EC 3.5.3.6). Catalysed by arginine deiminase: AYI71_07745.
Prephenate <=> 3-(4-Hydroxyphenyl)pyruvate. Prephenate + NAD+ <=> 3-(4-Hydroxyphenyl)pyruvate + CO2 + NADH + H+ (R01728, EC 1.3.1.12). Catalysed by prephenate dehydrogenase: AYI71_13405.
(S)-Malate <=> Fumarate. (S)-Malate <=> Fumarate + H2O (R01082, EC 4.2.1.2). Catalysed by fumarate hydratase, class II: AYI71_10875.
D-Glucose 1-phosphate <=> alpha-D-Glucose 6-phosphate (R00959, EC 5.4.2.2). Catalysed by phosphoglucomutase: AYI71_07480.
alpha-D-Glucose 6-phosphate <=> beta-D-Glucose 6-phosphate (R02739, EC 5.3.1.9). Catalysed by glucose-6-phosphate isomerase: pgi (AYI71_07130), pgi (AYI71_10205).
beta-D-Glucose 6-phosphate <=> D-Glucono-1,5-lactone 6-phosphate. beta-D-Glucose 6-phosphate + NADP+ <=> D-Glucono-1,5-lactone 6-phosphate + NADPH + H+ (R02736, EC 1.1.1.363, 1.1.1.49). Catalysed by glucose-6-phosphate 1-dehydrogenase: AYI71_02865, AYI71_09805.
D-Glucono-1,5-lactone 6-phosphate <=> 6-Phospho-D-gluconate. D-Glucono-1,5-lactone 6-phosphate + H2O <=> 6-Phospho-D-gluconate (R02035, EC 3.1.1.31). Catalysed by 6-phosphogluconolactonase: AYI71_03565, AYI71_06125, AYI71_10775.
6-Phospho-D-gluconate <=> D-Ribulose 5-phosphate. 6-Phospho-D-gluconate + NADP+ <=> D-Ribulose 5-phosphate + CO2 + NADPH + H+ (R01528, EC 1.1.1.44). Catalysed by 6-phosphogluconate dehydrogenase: AYI71_02860, AYI71_09800.
6-Phospho-D-gluconate <=> D-Ribulose 5-phosphate. 6-Phospho-D-gluconate + NAD+ <=> D-Ribulose 5-phosphate + CO2 + NADH + H+ (R10221, EC 1.1.1.343). Catalysed by 6-phosphogluconate dehydrogenase: AYI71_02860, AYI71_09800.
beta-D-Glucose 6-phosphate <=> D-Glucono-1,5-lactone 6-phosphate. beta-D-Glucose 6-phosphate + NAD+ <=> D-Glucono-1,5-lactone 6-phosphate + NADH + H+ (R10907, EC 1.1.1.363). Catalysed by glucose-6-phosphate 1-dehydrogenase: AYI71_02865, AYI71_09805.
alpha-D-Glucose 6-phosphate <=> beta-D-Fructose 6-phosphate (R02740, EC 5.3.1.9). Catalysed by glucose-6-phosphate isomerase: pgi.
alpha-D-Glucose 6-phosphate <=> D-Fructose 6-phosphate (R13199, EC 5.3.1.9). Catalysed by glucose-6-phosphate isomerase: pgi.
D-Glucose 1-phosphate <=> D-Glucose 6-phosphate (R08639, EC 5.4.2.2). Catalysed by phosphoglucomutase: AYI71_07480.
D-Glucose 6-phosphate <=> D-Glucose. ATP + D-Glucose <=> ADP + D-Glucose 6-phosphate (R00299, EC 2.7.1.2). Catalysed by glucokinase: AYI71_12520.
D-Gluconic acid <=> 6-Phospho-D-gluconate. ATP + D-Gluconic acid <=> ADP + 6-Phospho-D-gluconate (R01737, EC 2.7.1.12). Catalysed by gluconokinase: AYI71_00085, AYI71_13590.
D-Glucose 6-phosphate <=> D-Fructose 6-phosphate (R00771, EC 5.3.1.9). Catalysed by glucose-6-phosphate isomerase: pgi.
1D-myo-Inositol 3-phosphate <=> myo-Inositol. 1D-myo-Inositol 3-phosphate + H2O <=> myo-Inositol + Orthophosphate (R01187, EC 3.1.3.25). Catalysed by myo-inositol-1(or 4)-monophosphatase: AYI71_05930.
O-Succinyl-L-homoserine <=> Succinate + L-Cystathionine. O-Succinyl-L-homoserine + L-Cysteine <=> L-Cystathionine + Succinate (R03260, EC 2.5.1.48). Catalysed by cystathionine gamma-synthase: AYI71_14770.
L-Threonine <=> 2-Oxobutanoate. L-Threonine <=> 2-Oxobutanoate + Ammonia (R00996, EC 4.3.1.19). Catalysed by threonine dehydratase: AYI71_15935.
Penicillin <=> 6-Aminopenicillanate. Penicillin + H2O <=> Carboxylate + 6-Aminopenicillanate (R02170, EC 3.5.1.11). Catalysed by penicillin V amidase: AYI71_14245.
Aminofructose 6-phosphate <=> Iminoerythrose 4-phosphate. Aminofructose 6-phosphate + D-Ribose 5-phosphate <=> Iminoerythrose 4-phosphate + Sedoheptulose 7-phosphate (R06590, EC 2.2.1.1). Catalysed by transketolase: AYI71_10000, AYI71_10015, AYI71_15490.
AMP <=> ADP. ATP + AMP <=> 2 ADP (R00127, EC 2.7.4.3). Catalysed by adenylate kinase: AYI71_00110, AYI71_11315.
IMP <=> 1-(5'-Phosphoribosyl)-5-formamido-4-imidazolecarboxamide. IMP + H2O <=> 1-(5'-Phosphoribosyl)-5-formamido-4-imidazolecarboxamide (R01127, EC 3.5.4.10). Catalysed by phosphoribosylaminoimidazolecarboxamide formyltransferase / IMP cyclohydrolase: purH (AYI71_01565), purH (AYI71_08705).
IMP <=> Xanthosine 5'-phosphate. IMP + NAD+ + H2O <=> Xanthosine 5'-phosphate + NADH + H+ (R01130, EC 1.1.1.205). Catalysed by IMP dehydrogenase: AYI71_08935.
Xanthosine 5'-phosphate <=> Xanthine. Xanthosine 5'-phosphate + Diphosphate <=> Xanthine + 5-Phospho-alpha-D-ribose 1-diphosphate (R02142, EC 2.4.2.22, 2.4.2.8). Catalysed by hypoxanthine phosphoribosyltransferase: AYI71_00015, AYI71_05235, AYI71_08195; xanthine phosphoribosyltransferase: AYI71_03775, AYI71_11395.
Xanthosine <=> Xanthine. Xanthosine + Orthophosphate <=> Xanthine + alpha-D-Ribose 1-phosphate (R02297, EC 2.4.2.1). Catalysed by purine-nucleoside phosphorylase: AYI71_13760.
L-Asparagine <=> L-Aspartate. ATP + L-Aspartate + Ammonia <=> AMP + Diphosphate + L-Asparagine (R00483, EC 6.3.1.1). Catalysed by aspartate--ammonia ligase: AYI71_04840.
L-Asparagine <=> L-Aspartate. L-Asparagine + H2O <=> L-Aspartate + Ammonia (R00485, EC 3.5.1.1). Catalysed by L-asparaginase: AYI71_04825.
L-Asparagine <=> L-Aspartate. ATP + L-Aspartate + L-Glutamine + H2O <=> AMP + Diphosphate + L-Asparagine + L-Glutamate (R00578, EC 6.3.5.4). Catalysed by asparagine synthase (glutamine-hydrolysing): AYI71_04805, AYI71_05745, AYI71_09500.
(S)-Lactate <=> Pyruvate. (S)-Lactate + NAD+ <=> Pyruvate + NADH + H+ (R00703, EC 1.1.1.27). Catalysed by L-lactate dehydrogenase: AYI71_00775, AYI71_02550, AYI71_05985, AYI71_07490, AYI71_11620, AYI71_14820, AYI71_15315.
Ethanol <=> Acetaldehyde. Ethanol + NAD+ <=> Acetaldehyde + NADH + H+ (R00754, EC 1.1.1.1). Catalysed by acetaldehyde dehydrogenase / alcohol dehydrogenase: AYI71_04465, AYI71_07885; alcohol dehydrogenase, propanol-preferring: AYI71_11130.
5-Phosphoribosylamine <=> 5-Phospho-alpha-D-ribose 1-diphosphate. 5-Phosphoribosylamine + Diphosphate + L-Glutamate <=> L-Glutamine + 5-Phospho-alpha-D-ribose 1-diphosphate + H2O (R01072, EC 2.4.2.14). Catalysed by amidophosphoribosyltransferase: AYI71_01550, AYI71_08720.
L-Leucine <=> 4-Methyl-2-oxopentanoate. L-Leucine + 2-Oxoglutarate <=> 4-Methyl-2-oxopentanoate + L-Glutamate (R01090, EC 2.6.1.42). Catalysed by branched-chain amino acid aminotransferase: AYI71_07495.
alpha-D-Glucose <=> beta-D-Glucose (R01602, EC 5.1.3.3). Catalysed by aldose 1-epimerase: AYI71_10325, AYI71_15265.
beta-D-Glucose <=> beta-D-Glucose 6-phosphate. ATP + beta-D-Glucose <=> ADP + beta-D-Glucose 6-phosphate (R01600, EC 2.7.1.2). Catalysed by glucokinase: AYI71_12520.
Apo-[acyl-carrier protein] <=> Acyl-carrier protein. CoA + Apo-[acyl-carrier protein] <=> Adenosine 3',5'-bisphosphate + Acyl-carrier protein (R01625, EC 2.7.8.7). Catalysed by holo-[acyl-carrier protein] synthase: AYI71_02780, AYI71_08245.
alpha-D-Glucose <=> alpha-D-Glucose 6-phosphate. ATP + alpha-D-Glucose <=> ADP + alpha-D-Glucose 6-phosphate (R01786, EC 2.7.1.2). Catalysed by glucokinase: AYI71_12520.
N-Acetylornithine <=> N-Acetyl-L-glutamate 5-semialdehyde. N-Acetylornithine + 2-Oxoglutarate <=> N-Acetyl-L-glutamate 5-semialdehyde + L-Glutamate (R02283, EC 2.6.1.11). Catalysed by acetylornithine/N-succinyldiaminopimelate aminotransferase: argD (AYI71_05335).
Prunasin <=> Mandelonitrile. Prunasin + H2O <=> Mandelonitrile + D-Glucose (R02558, EC 3.2.1.21). Catalysed by beta-glucosidase: AYI71_03155, AYI71_07145.
N6-Acetyl-LL-2,6-diaminoheptanedioate <=> LL-2,6-Diaminoheptanedioate. N6-Acetyl-LL-2,6-diaminoheptanedioate + H2O <=> Acetate + LL-2,6-Diaminoheptanedioate (R02733, EC 3.5.1.47). Catalysed by N-acetyldiaminopimelate deacetylase: AYI71_03390, AYI71_14610.
(R,R)-Butane-2,3-diol <=> (R)-Acetoin. (R,R)-Butane-2,3-diol + NAD+ <=> (R)-Acetoin + NADH + H+ (R02946, EC 1.1.1.4). Catalysed by (R,R)-butanediol dehydrogenase / meso-butanediol dehydrogenase / diacetyl reductase: AYI71_14235; meso-butanediol dehydrogenase / (S,S)-butanediol dehydrogenase / diacetyl reductase: AYI71_07860, AYI71_11385, AYI71_15395.
Prunasin <=> Amygdalin. Prunasin + D-Glucose <=> Amygdalin + H2O (R02985, EC 3.2.1.21). Catalysed by beta-glucosidase: AYI71_03155, AYI71_07145.
(S,S)-Butane-2,3-diol <=> (S)-Acetoin. (S,S)-Butane-2,3-diol + NAD+ <=> (S)-Acetoin + NADH + H+ (R03707, EC 1.1.1.76). Catalysed by meso-butanediol dehydrogenase / (S,S)-butanediol dehydrogenase / diacetyl reductase: AYI71_07860, AYI71_11385, AYI71_15395; meso-butanediol dehydrogenase / (S,S)-butanediol dehydrogenase / diacetyl reductase: AYI71_10410.
5-Phosphoribosylamine <=> 5'-Phosphoribosylglycinamide. ATP + 5-Phosphoribosylamine + Glycine <=> ADP + Orthophosphate + 5'-Phosphoribosylglycinamide (R04144, EC 6.3.4.13). Catalysed by phosphoribosylamine---glycine ligase: AYI71_01570, AYI71_08700.
5'-Phosphoribosylglycinamide <=> 5'-Phosphoribosyl-N-formylglycinamide. 10-Formyltetrahydrofolate + 5'-Phosphoribosylglycinamide <=> Tetrahydrofolate + 5'-Phosphoribosyl-N-formylglycinamide (R04325, EC 2.1.2.2). Catalysed by phosphoribosylglycinamide formyltransferase 1: AYI71_01560, AYI71_08710.
5'-Phosphoribosyl-N-formylglycinamide <=> 2-(Formamido)-N1-(5'-phosphoribosyl)acetamidine. ATP + 5'-Phosphoribosyl-N-formylglycinamide + L-Glutamine + H2O <=> ADP + Orthophosphate + 2-(Formamido)-N1-(5'-phosphoribosyl)acetamidine + L-Glutamate (R04463, EC 6.3.5.3). Catalysed by phosphoribosylformylglycinamidine synthase subunit PurS: AYI71_01535, AYI71_08735; phosphoribosylformylglycinamidine synthase subunit PurQ / glutaminase: AYI71_01540, AYI71_08730; phosphoribosylformylglycinamidine synthase subunit PurL: AYI71_01545, AYI71_08725.
2-(Formamido)-N1-(5'-phosphoribosyl)acetamidine <=> Aminoimidazole ribotide. ATP + 2-(Formamido)-N1-(5'-phosphoribosyl)acetamidine <=> ADP + Orthophosphate + Aminoimidazole ribotide (R04208, EC 6.3.3.1). Catalysed by phosphoribosylformylglycinamidine cyclo-ligase: AYI71_01555, AYI71_08715.
Aminoimidazole ribotide <=> 5-Carboxyamino-1-(5-phospho-D-ribosyl)imidazole. ATP + Aminoimidazole ribotide + HCO3- <=> ADP + Orthophosphate + 5-Carboxyamino-1-(5-phospho-D-ribosyl)imidazole (R07404, EC 6.3.4.18). Catalysed by 5-(carboxyamino)imidazole ribonucleotide synthase: AYI71_01510, AYI71_03780, AYI71_08755, AYI71_11400.
5-Carboxyamino-1-(5-phospho-D-ribosyl)imidazole <=> 1-(5-Phospho-D-ribosyl)-5-amino-4-imidazolecarboxylate (R07405, EC 5.4.99.18). Catalysed by 5-(carboxyamino)imidazole ribonucleotide mutase: AYI71_01505, AYI71_08760.
1-(5-Phospho-D-ribosyl)-5-amino-4-imidazolecarboxylate <=> 1-(5'-Phosphoribosyl)-5-amino-4-(N-succinocarboxamide)-imidazole. ATP + 1-(5-Phospho-D-ribosyl)-5-amino-4-imidazolecarboxylate + L-Aspartate <=> ADP + Orthophosphate + 1-(5'-Phosphoribosyl)-5-amino-4-(N-succinocarboxamide)-imidazole (R04591, EC 6.3.2.6). Catalysed by phosphoribosylaminoimidazole-succinocarboxamide synthase: AYI71_01530, AYI71_08740.
1-(5'-Phosphoribosyl)-5-amino-4-(N-succinocarboxamide)-imidazole <=> 1-(5'-Phosphoribosyl)-5-amino-4-imidazolecarboxamide. 1-(5'-Phosphoribosyl)-5-amino-4-(N-succinocarboxamide)-imidazole <=> Fumarate + 1-(5'-Phosphoribosyl)-5-amino-4-imidazolecarboxamide (R04559, EC 4.3.2.2). Catalysed by adenylosuccinate lyase: AYI71_01515, AYI71_08750.
1-(5'-Phosphoribosyl)-5-amino-4-imidazolecarboxamide <=> 1-(5'-Phosphoribosyl)-5-formamido-4-imidazolecarboxamide. 10-Formyltetrahydrofolate + 1-(5'-Phosphoribosyl)-5-amino-4-imidazolecarboxamide <=> Tetrahydrofolate + 1-(5'-Phosphoribosyl)-5-formamido-4-imidazolecarboxamide (R04560, EC 2.1.2.3). Catalysed by phosphoribosylaminoimidazolecarboxamide formyltransferase / IMP cyclohydrolase: purH.
N6-Acetyl-LL-2,6-diaminoheptanedioate <=> N-Acetyl-L-2-amino-6-oxopimelate. N6-Acetyl-LL-2,6-diaminoheptanedioate + 2-Oxoglutarate <=> N-Acetyl-L-2-amino-6-oxopimelate + L-Glutamate (R04467, EC 2.6.1.-). Catalysed by aminotransferase: AYI71_01320, AYI71_03375, AYI71_04270, AYI71_08690, AYI71_09105, AYI71_09265, AYI71_14595.
2-Octaprenyl-6-methoxy-1,4-benzoquinone <=> 2-Octaprenyl-3-methyl-6-methoxy-1,4-benzoquinone. 2-Octaprenyl-6-methoxy-1,4-benzoquinone + S-Adenosyl-L-methionine <=> 2-Octaprenyl-3-methyl-6-methoxy-1,4-benzoquinone + S-Adenosyl-L-homocysteine (R04990). Catalysed by demethylmenaquinone methyltransferase / 2-methoxy-6-polyprenyl-1,4-benzoquinol methylase: AYI71_03060, AYI71_13525.
meso-2,3-Butanediol <=> (S)-Acetoin. meso-2,3-Butanediol + NAD+ <=> (S)-Acetoin + NADH + H+ (R10504, EC 1.1.1.-). Catalysed by (R,R)-butanediol dehydrogenase / meso-butanediol dehydrogenase / diacetyl reductase: AYI71_14235.
meso-2,3-Butanediol <=> (R)-Acetoin. meso-2,3-Butanediol + NAD+ <=> (R)-Acetoin + NADH + H+ (R10505, EC 1.1.1.-). Catalysed by meso-butanediol dehydrogenase / (S,S)-butanediol dehydrogenase / diacetyl reductase: AYI71_07860, AYI71_11385, AYI71_15395; meso-butanediol dehydrogenase / (S,S)-butanediol dehydrogenase / diacetyl reductase: AYI71_10410.
Links Sinigrin and Sinigrin-6-phosphate. Sinigrin + Protein N(pi)-phospho-L-histidine <=> Sinigrin-6-phosphate + Protein histidine (R13791, EC 2.7.1.-). Catalysed by beta-glucoside PTS system EIICBA component: AYI71_11485, AYI71_13700.
UDP-glucose <=> D-Glucose 1-phosphate. UTP + D-Glucose 1-phosphate <=> Diphosphate + UDP-glucose (R00289, EC 2.7.7.9). Catalysed by UTP--glucose-1-phosphate uridylyltransferase: AYI71_07535.
D-Fructose <=> D-Fructose 6-phosphate. ATP + D-Fructose <=> ADP + D-Fructose 6-phosphate (R00760, EC 2.7.1.4). Catalysed by fructokinase: AYI71_10210.
Sucrose <=> D-Fructose. Sucrose + H2O <=> D-Fructose + D-Glucose (R00801, EC 3.2.1.20, 3.2.1.26). Catalysed by alpha-glucosidase: AYI71_00050; beta-fructofuranosidase: AYI71_10825.
Enzyme N6-(dihydrolipoyl)lysine + NAD+ <=> Enzyme N6-(lipoyl)lysine + NADH + H+ (R07618, EC 1.8.1.4). Catalysed by dihydrolipoyl dehydrogenase: AYI71_13235.
Sinigrin-6-phosphate + H2O <=> Allyl isothiocyanate + Sulfate + D-Glucose 6-phosphate (R13792, EC 3.2.1.86). Catalysed by 6-phospho-beta-glucosidase: AYI71_11490.

[Other genes on the map]
AYI71_12735: phosphate acyltransferase [K03621; EC 2.3.1.274]

Name of this pathway: Biosynthesis of secondary metabolites - Limosilactobacillus oris
KEGG pathway lor01110

[Modules complete in this genome]
Cysteine biosynthesis, serine => cysteine (M00021)
Riboflavin biosynthesis, plants and bacteria, GTP => riboflavin/FMN/FAD (M00125)
C10-C20 isoprenoid biosynthesis, bacteria (M00364)
Threonine biosynthesis, aspartate => homoserine => threonine (M00018)
dTDP-L-Rha biosynthesis, Glc-1P => dTDP-L-Rha (M00793)
